AGORA2 Escherichia coli ARS4 2123: genome-scale metabolic model of Escherichia coli ARS4 2123 (version 2.01)
AGORA2 reconstructs the metabolism of human-associated microbes: drafts from KBase/ModelSEED refined with the DEMETER pipeline (Heinken et al. 2023, PMID 36658342).

The model has 3560 reactions, 3094 metabolites and 1411 genes. Metabolites by compartment: cytosol 1994, extracellular space 550, periplasm 550.

Subsystems (reactions, genes):
- Transport, periplasmatic: 1136, 0
- Exchange/demand reaction: 570, 119
- Glycerophospholipid metabolism: 205, 77
- Drug metabolism: 182, 4
- Fatty acid synthesis: 133, 14
- Nucleotide interconversion: 86, 79
- Arginine and proline metabolism: 45, 68
- Reactions with no subsystem: 41, 19
- Cell wall biosynthesis: 39, 37
- Glycolysis/gluconeogenesis: 38, 71
- Xenobiotics metabolism: 34, 42
- Valine, leucine, and isoleucine metabolism: 33, 37
- Pyruvate metabolism: 33, 77
- Lipopolysaccharide biosynthesis: 31, 31
- Pentose and glucuronate interconversions: 30, 54
- Pentose phosphate pathway: 30, 41
- Methionine and cysteine metabolism: 30, 39
- Folate metabolism: 29, 32
- Fructose and mannose metabolism: 29, 63
- Ubiquinone and other terpenoid-quinone biosynthesis: 28, 17
- Starch and sucrose metabolism: 27, 30
- Citric acid cycle: 26, 46
- Flavonoid, isoflavonoid, and polyphenol metabolism: 23, 23
- Glycine, serine, alanine, and threonine metabolism: 23, 43
- Pyrimidine synthesis: 23, 20
- Lysine metabolism: 21, 25
- Fatty acid oxidation: 21, 21
- Vitamin B12 metabolism: 21, 15
- Phenylalanine metabolism: 21, 28
- NAD metabolism: 20, 30
- Terpenoid backbone biosynthesis: 20, 17
- Biotin metabolism: 19, 12
- Glyoxylate and dicarboxylate metabolism: 18, 40
- Tryptophan metabolism: 18, 26
- Aminosugar metabolism: 18, 31
- Peptide metabolism: 18, 9
- Propanoate metabolism: 17, 37
- Purine catabolism: 17, 29
- Miscellaneous: 17, 32
- Pyrimidine catabolism: 16, 22
- Vitamin B2 metabolism: 16, 25
- Histidine metabolism: 16, 19
- Vitamin B6 metabolism: 15, 21
- Thiamine metabolism: 15, 22
- Galactose metabolism: 15, 22
- Sulfur metabolism: 14, 21
- CoA synthesis: 13, 11
- Purine synthesis: 13, 14
- Sphingolipid metabolism: 13, 7
- Glutathione metabolism: 12, 23
- Glutamate metabolism: 12, 22
- Alanine and aspartate metabolism: 12, 18
- Inositol phosphate metabolism: 11, 10
- Tyrosine metabolism: 9, 23
- Butanoate metabolism: 9, 10
- Heme synthesis: 9, 12
- Ascorbate and aldarate metabolism: 8, 13
- Beta-alanine metabolism: 8, 19
- Urea cycle: 8, 17
- N-glycan degradation: 8, 8
- Nucleotide sugar metabolism: 7, 12
- Bile acid metabolism: 6, 2
- Others: 6, 8
- Methane metabolism: 5, 5
- Plant polysaccharide degradation: 5, 4
- Cholesterol metabolism: 5, 5
- O-glycan degradation: 5, 3
- Unassigned: 5, 8
- Aminobenzoate degradation: 4, 6
- Nucleotide salvage pathway: 4, 6
- Phenylpropanoid biosynthesis: 4, 2
- Squalene and cholesterol synthesis: 4, 10
- Geraniol degradation: 4, 9
- Nitrogen metabolism: 4, 4
- Vitamin A metabolism: 4, 15
- Zeatin biosynthesis: 3, 3
- Fluorobenzoate degradation: 3, 1
- Benzoate degradation: 3, 3
- Steroid metabolism: 3, 5
- Tetrahydrobiopterin metabolism: 3, 2
- Primary amine metabolism: 3, 4
- Fatty acid biosynthesis: 3, 2
- Taurine and hypotaurine metabolism: 3, 7
- ROS detoxification: 3, 8
- Toluene degradation: 2, 3
- Atrazine degradation: 2, 2
- Oxidative phosphorylation: 2, 3
- Biosynthesis of siderophore group nonribosomal peptides: 2, 3
- Diterpenoid biosynthesis: 2, 1
- tRNA Charging: 2, 3
- Bile acid synthesis: 2, 13
- Histone phosphorylation: 2, 5
- Limonene and pinene degradation: 2, 3
- Naphthalene degradation: 2, 4
- CoA catabolism: 2, 3
- Isoquinoline alkaloid biosynthesis: 2, 2
- Selenoamino acid metabolism: 2, 4
- Carbon fixation pathways in prokaryotes: 1, 4
- Glycine, serine and threonine metabolism: 1, 1
- Ether lipid metabolism: 1, 1
- Transport, extracellular: 1, 0
- C5-branched dibasic acid metabolism: 1, 2
- Nicotine degradation: 1, 1
- Heparan sulfate degradation: 1, 1
- Inorganic ion metabolism: 1, 1
- Glycosphingolipid metabolism: 1, 1
- Arachidonic acid metabolism: 1, 2
- D-Arginine and D-ornithine metabolism: 1, 2
- Cyanoamino acid metabolism: 1, 2
- Carbon fixation in photosynthetic organisms: 1, 1